One subsystem of Path2Models BMID000000141639, a genome-scale metabolic model of Sphaerochaeta globosa (strain ATCC BAA-1886 / DSM 22777 / Buddy): 5 reactions and 9 genes.
The model assigns no subsystems; reactions are grouped by the KEGG pathway of their KEGG reaction, so a group may be only a fragment of its pathway. Arrows are two-way because the pipeline did not curate directions.

reaction | equation | compartment | EC | gene rule | PMID
R07764 | H2O + (2E)-Octadecenoyl-[acp] <-> 3-Hydroxyoctadecanoyl-[acp] | intracellular | 4.2.1.134 | SpiBuddy_0468 | -
R07763 | H(+) + 3-Oxostearoyl-[acp] + NADPH <-> 3-Hydroxyoctadecanoyl-[acp] + NADP(+) | intracellular | 1.1.1.100 | SpiBuddy_0470 or SpiBuddy_1655 | -
R07759 | H(+) + 3-oxooctadecanoyl-CoA(4-) + NADPH <-> 3-hydroxyoctadecanoyl-CoA(4-) + NADP(+) | intracellular | 1.1.1.-, 1.1.1.211, 1.1.1.330 | SpiBuddy_0470 or SpiBuddy_1655 | -
R07762 | CO(2) + 3-Oxostearoyl-[acp] + holo-[acyl-carrier protein] <-> carboxyacetyl-[acyl-carrier protein] + palmitoyl-[acyl-carrier protein] | intracellular | 2.3.1.179, 2.3.1.199, 2.3.1.41 | SpiBuddy_0469 | -
Palmitoyl-CoA hydrolase | H2O + palmitoyl-CoA <-> H(+) + palmitate + CoA | intracellular | 3.1.2.2, 3.1.2.22 | SpiBuddy_0867 or SpiBuddy_1753 or SpiBuddy_1756 or SpiBuddy_1775 or SpiBuddy_1942 | -

Subsystem: Biosynthesis of unsaturated fatty acids